One subsystem of Path2Models BMID000000142050, a genome-scale metabolic model of Corynebacterium diphtheriae (strain 241): 16 reactions and 17 genes.
The model assigns no subsystems; reactions are grouped by the KEGG pathway of their KEGG reaction, so a group may be only a fragment of its pathway. Arrows are two-way because the pipeline did not curate directions.

reaction | equation | compartment | EC | gene rule | PMID
alpha-D-Glucose 1-phosphate 1,6-phosphomutase | alpha-D-glucose 6-phosphate(2-) <-> alpha-D-glucose 1-phosphate(2-) | intracellular | 5.4.2.10, 5.4.2.2, 5.4.2.5, 5.4.2.6, 5.4.2.8 | CD241_1790 or MetaCyc_GHE3_1834_MONOMER | -
UTP:alpha-D-glucose-1-phosphate uridylyltransferase | H(+) + diphosphate(3-) + UDP-D-glucose(2-) <-> H(+) + UTP (3-) + alpha-D-glucose 1-phosphate(2-) | intracellular | 2.7.7.9 | CD241_0774 or MetaCyc_GHE3_797_MONOMER | -
UDP-glucose:alpha-D-galactose-1-phosphate uridylyltransferase | alpha-D-galactose 1-phosphate(2-) + UDP-D-glucose(2-) <-> alpha-D-glucose 1-phosphate(2-) + UDP-alpha-D-galactose | intracellular | 2.7.7.12 | CD241_0923 or MetaCyc_GHE3_947_MONOMER | -
UDP-glucose 4-epimerase | UDP-D-glucose(2-) <-> UDP-alpha-D-galactose | intracellular | 5.1.3.2 | CD241_1360 or MetaCyc_GHE3_1397_MONOMER | -
UTP:alpha-D-galactose-1-phosphate uridylyltransferase | H(+) + diphosphate(3-) + UDP-alpha-D-galactose <-> H(+) + UTP (3-) + alpha-D-galactose 1-phosphate(2-) | intracellular | 2.7.7.10 | CD241_0923 or MetaCyc_GHE3_947_MONOMER | -
ATP:D-galactose 1-phosphotransferase | H(+) + alpha-D-galactose 1-phosphate(2-) + ADP <-> ATP + D-galactopyranose | intracellular | 2.7.1.6 | CD241_0924 or CD241_1608 | -
UTP:D-Tagatose 6-phosphate 1-phosphotransferase | 2 H(+) + D-tagatose 1,6-bisphosphate + UDP <-> UTP (3-) + D-tagatofuranose 6-phosphate(2-) | intracellular | 2.7.1.11 | CD241_0998 | -
ATP:D-tagatose-6-phosphate 1-phosphotransferase | H(+) + D-tagatose 1,6-bisphosphate + ADP <-> ATP + D-tagatofuranose 6-phosphate(2-) | intracellular | 2.7.1.11, 2.7.1.144, 2.7.1.145, 2.7.1.56 | CD241_0998 | -
CTP:D-Tagatose 6-phosphate 1-phosphotransferase | 2 H(+) + D-tagatose 1,6-bisphosphate + CDP <-> CTP(3-) + D-tagatofuranose 6-phosphate(2-) | intracellular | 2.7.1.11 | CD241_0998 | -
ITP:D-Tagatose 6-phosphate 1-phosphotransferase | 2 H(+) + D-tagatose 1,6-bisphosphate + IDP <-> ITP(3-) + D-tagatofuranose 6-phosphate(2-) | intracellular | 2.7.1.11 | CD241_0998 | -
UDP-D-galactopyranose furanomutase | UDP-alpha-D-galactose <-> UDP-alpha-D-galactofuranose | intracellular | 5.4.99.9 | MetaCyc_GHE3_2147_MONOMER | -
ATP:alpha-D-glucose 6-phosphotransferase | H(+) + alpha-D-glucose 6-phosphate(2-) + ADP <-> ATP + alpha-D-glucose | intracellular | 2.7.1.1, 2.7.1.2 | CD241_0455 or CD241_1555 or CD241_1349 | -
alpha-D-Glucose 6-phosphate phosphohydrolase | H2O + alpha-D-glucose 6-phosphate(2-) <-> phosphate + alpha-D-glucose | intracellular | 3.1.3.9 | CD241_0455 or CD241_1349 or CD241_1555 | -
Stachyose fructohydrolase | stachyose + H2O <-> beta-D-fructofuranose + manninotriose | intracellular | 3.2.1.26 | CD241_0897 | -
sucrose glucohydrolase | sucrose + H2O <-> beta-D-fructofuranose + D-glucopyranose | intracellular | 3.2.1.10, 3.2.1.20, 3.2.1.26, 3.2.1.48 | CD241_0469 | -
Raffinose fructohydrolase | H2O + raffinose <-> melibiose + beta-D-fructofuranose | intracellular | 3.2.1.26 | CD241_0897 | -

Subsystem: Galactose metabolism